Fatty acid biosynthesis - Streptococcus thermophilus ND03
KEGG pathway stn00061
Organism: Streptococcus thermophilus ND03 (Prokaryotes > Bacteria > Bacilli > Streptococcus)
The steps and any description are KEGG's general ones. This genome's genes are matched to them by orthology.
Class: Metabolism > Lipid metabolism

[Fatty acid biosynthesis, elongation (module M00083, complete in this genome)]
1) Acetyl-[acyl-carrier protein] + Malonyl-[acyl-carrier protein] => Acetoacetyl-[acp]. Acetyl-[acyl-carrier protein] + Malonyl-[acyl-carrier protein] <=> Acetoacetyl-[acp] + CO2 + Acyl-carrier protein (R04355, EC 2.3.1.179). Catalysed by 3-oxoacyl-[acyl-carrier-protein] synthase II: STND_0379.
2) Acetoacetyl-[acp] <=> (3R)-3-Hydroxybutanoyl-[acyl-carrier protein]. (3R)-3-Hydroxybutanoyl-[acyl-carrier protein] + NADP+ <=> Acetoacetyl-[acp] + NADPH + H+ (R04533, EC 1.1.1.100). Catalysed by 3-oxoacyl-[acyl-carrier protein] reductase: STND_0378.
3) (3R)-3-Hydroxybutanoyl-[acyl-carrier protein] <=> But-2-enoyl-[acyl-carrier protein]. (3R)-3-Hydroxybutanoyl-[acyl-carrier protein] <=> But-2-enoyl-[acyl-carrier protein] + H2O (R04428, EC 4.2.1.59). Catalysed by 3-hydroxyacyl-[acyl-carrier-protein] dehydratase: STND_0381.
4) But-2-enoyl-[acyl-carrier protein] <=> Butyryl-[acp]. Butyryl-[acp] + NAD+ <=> But-2-enoyl-[acyl-carrier protein] + NADH + H+ (R04429, EC 1.3.1.9). Catalysed by enoyl-[acyl-carrier protein] reductase II: STND_0376.
5) Butyryl-[acp] + Malonyl-[acyl-carrier protein] => 3-Oxohexanoyl-[acp]. Butyryl-[acp] + Malonyl-[acyl-carrier protein] <=> 3-Oxohexanoyl-[acp] + CO2 + Acyl-carrier protein (R04952, EC 2.3.1.179). Catalysed by 3-oxoacyl-[acyl-carrier-protein] synthase II: STND_0379.
6) 3-Oxohexanoyl-[acp] <=> (3R)-3-Hydroxyhexanoyl-[acyl-carrier protein]. (3R)-3-Hydroxyhexanoyl-[acyl-carrier protein] + NADP+ <=> 3-Oxohexanoyl-[acp] + NADPH + H+ (R04953, EC 1.1.1.100). Catalysed by 3-oxoacyl-[acyl-carrier protein] reductase: STND_0378.
7) (3R)-3-Hydroxyhexanoyl-[acyl-carrier protein] <=> trans-Hex-2-enoyl-[acp]. (3R)-3-Hydroxyhexanoyl-[acyl-carrier protein] <=> trans-Hex-2-enoyl-[acp] + H2O (R04954, EC 4.2.1.59). Catalysed by 3-hydroxyacyl-[acyl-carrier-protein] dehydratase: STND_0381.
8) trans-Hex-2-enoyl-[acp] <=> Hexanoyl-[acp]. Hexanoyl-[acp] + NAD+ <=> trans-Hex-2-enoyl-[acp] + NADH + H+ (R04955, EC 1.3.1.9). Catalysed by enoyl-[acyl-carrier protein] reductase II: STND_0376.
9) Hexanoyl-[acp] + Malonyl-[acyl-carrier protein] => 3-Oxooctanoyl-[acp]. Hexanoyl-[acp] + Malonyl-[acyl-carrier protein] <=> 3-Oxooctanoyl-[acp] + CO2 + Acyl-carrier protein (R04957, EC 2.3.1.179). Catalysed by 3-oxoacyl-[acyl-carrier-protein] synthase II: STND_0379.
10) 3-Oxooctanoyl-[acp] <=> (3R)-3-Hydroxyoctanoyl-[acyl-carrier protein]. (3R)-3-Hydroxyoctanoyl-[acyl-carrier protein] + NADP+ <=> 3-Oxooctanoyl-[acp] + NADPH + H+ (R04536, EC 1.1.1.100). Catalysed by 3-oxoacyl-[acyl-carrier protein] reductase: STND_0378.
11) (3R)-3-Hydroxyoctanoyl-[acyl-carrier protein] <=> trans-Oct-2-enoyl-[acp]. (3R)-3-Hydroxyoctanoyl-[acyl-carrier protein] <=> trans-Oct-2-enoyl-[acp] + H2O (R04537, EC 4.2.1.59). Catalysed by 3-hydroxyacyl-[acyl-carrier-protein] dehydratase: STND_0381.
12) trans-Oct-2-enoyl-[acp] <=> Octanoyl-[acp]. Octanoyl-[acp] + NAD+ <=> trans-Oct-2-enoyl-[acp] + NADH + H+ (R04958, EC 1.3.1.9). Catalysed by enoyl-[acyl-carrier protein] reductase II: STND_0376.
13) Octanoyl-[acp] + Malonyl-[acyl-carrier protein] => 3-Oxodecanoyl-[acp]. Octanoyl-[acp] + Malonyl-[acyl-carrier protein] <=> 3-Oxodecanoyl-[acp] + CO2 + Acyl-carrier protein (R04960, EC 2.3.1.179). Catalysed by 3-oxoacyl-[acyl-carrier-protein] synthase II: STND_0379.
14) 3-Oxodecanoyl-[acp] <=> (3R)-3-Hydroxydecanoyl-[acyl-carrier protein]. (3R)-3-Hydroxydecanoyl-[acyl-carrier protein] + NADP+ <=> 3-Oxodecanoyl-[acp] + NADPH (R04534, EC 1.1.1.100). Catalysed by 3-oxoacyl-[acyl-carrier protein] reductase: STND_0378.
15) (3R)-3-Hydroxydecanoyl-[acyl-carrier protein] <=> trans-Dec-2-enoyl-[acp]. (3R)-3-Hydroxydecanoyl-[acyl-carrier protein] <=> trans-Dec-2-enoyl-[acp] + H2O (R04535, EC 4.2.1.59). Catalysed by 3-hydroxyacyl-[acyl-carrier-protein] dehydratase: STND_0381.
16) trans-Dec-2-enoyl-[acp] <=> Decanoyl-[acp]. Decanoyl-[acp] + NAD+ <=> trans-Dec-2-enoyl-[acp] + NADH + H+ (R04961, EC 1.3.1.9). Catalysed by enoyl-[acyl-carrier protein] reductase II: STND_0376.
17) Decanoyl-[acp] + Malonyl-[acyl-carrier protein] => 3-Oxododecanoyl-[acp]. Decanoyl-[acp] + Malonyl-[acyl-carrier protein] <=> 3-Oxododecanoyl-[acp] + CO2 + Acyl-carrier protein (R04963, EC 2.3.1.179). Catalysed by 3-oxoacyl-[acyl-carrier-protein] synthase II: STND_0379.
18) 3-Oxododecanoyl-[acp] <=> (3R)-3-Hydroxydodecanoyl-[acyl-carrier protein]. (3R)-3-Hydroxydodecanoyl-[acyl-carrier protein] + NADP+ <=> 3-Oxododecanoyl-[acp] + NADPH + H+ (R04964, EC 1.1.1.100). Catalysed by 3-oxoacyl-[acyl-carrier protein] reductase: STND_0378.
19) (3R)-3-Hydroxydodecanoyl-[acyl-carrier protein] <=> trans-Dodec-2-enoyl-[acp]. (3R)-3-Hydroxydodecanoyl-[acyl-carrier protein] <=> trans-Dodec-2-enoyl-[acp] + H2O (R04965, EC 4.2.1.59). Catalysed by 3-hydroxyacyl-[acyl-carrier-protein] dehydratase: STND_0381.
20) trans-Dodec-2-enoyl-[acp] <=> Dodecanoyl-[acyl-carrier protein]. Dodecanoyl-[acyl-carrier protein] + NAD+ <=> trans-Dodec-2-enoyl-[acp] + NADH + H+ (R04724, EC 1.3.1.9). Catalysed by enoyl-[acyl-carrier protein] reductase II: STND_0376.
21) Dodecanoyl-[acyl-carrier protein] + Malonyl-[acyl-carrier protein] => 3-Oxotetradecanoyl-[acp]. Dodecanoyl-[acyl-carrier protein] + Malonyl-[acyl-carrier protein] <=> 3-Oxotetradecanoyl-[acp] + CO2 + Acyl-carrier protein (R04726, EC 2.3.1.179). Catalysed by 3-oxoacyl-[acyl-carrier-protein] synthase II: STND_0379.
22) 3-Oxotetradecanoyl-[acp] <=> (3R)-3-Hydroxytetradecanoyl-[acyl-carrier protein]. (3R)-3-Hydroxytetradecanoyl-[acyl-carrier protein] + NADP+ <=> 3-Oxotetradecanoyl-[acp] + NADPH + H+ (R04566, EC 1.1.1.100). Catalysed by 3-oxoacyl-[acyl-carrier protein] reductase: STND_0378.
23) (3R)-3-Hydroxytetradecanoyl-[acyl-carrier protein] <=> trans-Tetradec-2-enoyl-[acp]. (3R)-3-Hydroxytetradecanoyl-[acyl-carrier protein] <=> trans-Tetradec-2-enoyl-[acp] + H2O (R04568, EC 4.2.1.59). Catalysed by 3-hydroxyacyl-[acyl-carrier-protein] dehydratase: STND_0381.
24) trans-Tetradec-2-enoyl-[acp] <=> Tetradecanoyl-[acp]. Tetradecanoyl-[acp] + NAD+ <=> trans-Tetradec-2-enoyl-[acp] + NADH + H+ (R04966, EC 1.3.1.9). Catalysed by enoyl-[acyl-carrier protein] reductase II: STND_0376.
25) Tetradecanoyl-[acp] + Malonyl-[acyl-carrier protein] => 3-Oxohexadecanoyl-[acp]. Tetradecanoyl-[acp] + Malonyl-[acyl-carrier protein] <=> 3-Oxohexadecanoyl-[acp] + CO2 + Acyl-carrier protein (R04968, EC 2.3.1.179). Catalysed by 3-oxoacyl-[acyl-carrier-protein] synthase II: STND_0379.
26) 3-Oxohexadecanoyl-[acp] <=> (3R)-3-Hydroxypalmitoyl-[acyl-carrier protein]. (3R)-3-Hydroxypalmitoyl-[acyl-carrier protein] + NADP+ <=> 3-Oxohexadecanoyl-[acp] + NADPH + H+ (R04543, EC 1.1.1.100). Catalysed by 3-oxoacyl-[acyl-carrier protein] reductase: STND_0378.
27) (3R)-3-Hydroxypalmitoyl-[acyl-carrier protein] <=> trans-Hexadec-2-enoyl-[acp]. (3R)-3-Hydroxypalmitoyl-[acyl-carrier protein] <=> trans-Hexadec-2-enoyl-[acp] + H2O (R04544, EC 4.2.1.59). Catalysed by 3-hydroxyacyl-[acyl-carrier-protein] dehydratase: STND_0381.
28) trans-Hexadec-2-enoyl-[acp] <=> Hexadecanoyl-[acp]. Hexadecanoyl-[acp] + NAD+ <=> trans-Hexadec-2-enoyl-[acp] + NADH + H+ (R04969, EC 1.3.1.9). Catalysed by enoyl-[acyl-carrier protein] reductase II: STND_0376.

[Fatty acid biosynthesis, initiation (module M00082, complete in this genome)]
1) Acetyl-CoA <=> Malonyl-CoA. ATP + Acetyl-CoA + HCO3- <=> ADP + Orthophosphate + Malonyl-CoA (R00742, EC 6.4.1.2). Catalysed by acetyl-CoA carboxylase, biotin carboxylase subunit: STND_0382; acetyl-CoA carboxylase carboxyl transferase subunit alpha: STND_0384; acetyl-CoA carboxylase carboxyl transferase subunit beta: STND_0383; acetyl-CoA carboxylase biotin carboxyl carrier protein: STND_0380.
2) Malonyl-CoA => Malonyl-[acyl-carrier protein]. Malonyl-CoA + Acyl-carrier protein <=> CoA + Malonyl-[acyl-carrier protein] (R01626, EC 2.3.1.39). Catalysed by [acyl-carrier-protein] S-malonyltransferase: STND_0377.
3) From the substrate of step 1: Acetyl-CoA => Acetyl-[acyl-carrier protein]. Reaction R01624. No gene is listed for this step.
4) Acetyl-[acyl-carrier protein] + Malonyl-[acyl-carrier protein] => Acetoacetyl-[acp]. Reaction R04355 (STND_0379), as in step 1 of module M00083.
- Alternative to steps 3-4: Acetyl-CoA + Malonyl-[acyl-carrier protein] => Acetoacetyl-[acp]. Acetyl-CoA + Malonyl-[acyl-carrier protein] <=> Acetoacetyl-[acp] + CoA + CO2 (R10707, EC 2.3.1.180). Catalysed by 3-oxoacyl-[acyl-carrier-protein] synthase III: STND_0374.

[Further reactions]
- Acyl-[acyl-carrier protein] + Malonyl-[acyl-carrier protein] => 3-Oxoacyl-[acyl-carrier protein]. Acyl-[acyl-carrier protein] + Malonyl-[acyl-carrier protein] <=> 3-Oxoacyl-[acyl-carrier protein] + CO2 + Acyl-carrier protein (R02768, EC 2.3.1.179). Catalysed by 3-oxoacyl-[acyl-carrier-protein] synthase II: STND_0379.
- 3-Oxoacyl-[acyl-carrier protein] <=> (3R)-3-Hydroxyacyl-[acyl-carrier protein]. (3R)-3-Hydroxyacyl-[acyl-carrier protein] + NADP+ <=> 3-Oxoacyl-[acyl-carrier protein] + NADPH + H+ (R02767, EC 1.1.1.100). Catalysed by 3-oxoacyl-[acyl-carrier protein] reductase: STND_0378.
- (3R)-3-Hydroxyacyl-[acyl-carrier protein] <=> trans-2,3-Dehydroacyl-[acyl-carrier protein]. (3R)-3-Hydroxyacyl-[acyl-carrier protein] <=> trans-2,3-Dehydroacyl-[acyl-carrier protein] + H2O (R10208, EC 4.2.1.59). Catalysed by 3-hydroxyacyl-[acyl-carrier-protein] dehydratase: STND_0381.
- trans-2,3-Dehydroacyl-[acyl-carrier protein] <=> Acyl-[acyl-carrier protein]. Acyl-[acyl-carrier protein] + NAD+ <=> trans-2,3-Dehydroacyl-[acyl-carrier protein] + NADH + H+ (R01403, EC 1.3.1.9). Catalysed by enoyl-[acyl-carrier protein] reductase II: STND_0376.
- Hexadecanoyl-[acp] + Malonyl-[acyl-carrier protein] => 3-Oxostearoyl-[acp]. Hexadecanoyl-[acp] + Malonyl-[acyl-carrier protein] <=> 3-Oxostearoyl-[acp] + Acyl-carrier protein + CO2 (R07762, EC 2.3.1.179). Catalysed by 3-oxoacyl-[acyl-carrier-protein] synthase II: STND_0379.
- 3-Oxostearoyl-[acp] <=> (3R)-3-Hydroxyoctadecanoyl-[acyl-carrier protein]. 3-Oxostearoyl-[acp] + NADPH + H+ <=> (3R)-3-Hydroxyoctadecanoyl-[acyl-carrier protein] + NADP+ (R07763, EC 1.1.1.100). Catalysed by 3-oxoacyl-[acyl-carrier protein] reductase: STND_0378.
- (3R)-3-Hydroxyoctadecanoyl-[acyl-carrier protein] <=> (2E)-Octadecenoyl-[acp]. (3R)-3-Hydroxyoctadecanoyl-[acyl-carrier protein] <=> (2E)-Octadecenoyl-[acp] + H2O (R07764, EC 2.3.1.-, 4.2.1.-). Catalysed by 3-hydroxyacyl-[acyl-carrier-protein] dehydratase: STND_0381.
- (2E)-Octadecenoyl-[acp] <=> Octadecanoyl-[acyl-carrier protein]. (2E)-Octadecenoyl-[acp] + NADH + H+ <=> Octadecanoyl-[acyl-carrier protein] + NAD+ (R07765, EC 1.3.1.9). Catalysed by enoyl-[acyl-carrier protein] reductase II: STND_0376.
- trans-Dec-2-enoyl-[acp] <=> cis-Dec-3-enoyl-[acp] (R07639, EC 5.3.3.14). Catalysed by trans-2-decenoyl-[acyl-carrier protein] isomerase: STND_0372.

[Other genes on the map]
- STND_0375: Acyl carrier protein-related protein [K02078]
- STND_0026: Acyl carrier protein [K02078]

[Modules complete in this genome]
- Fatty acid biosynthesis, initiation (M00082)
- Fatty acid biosynthesis, elongation (M00083)
